# Microbial metabolism in diverse environments - Gemmata obscuriglobus (part 2 of 2)
KEGG pathway gog01120
Organism: Gemmata obscuriglobus (Prokaryotes > Bacteria > Planctomycetota > Gemmata)
Genes are placed on KEGG's reference pathway by orthology. The organism may not use every step.

[Further reactions]
- Glycolate <=> Glyoxylate. Glycolate + NAD+ <=> Glyoxylate + NADH + H+ (R00717, EC 1.1.1.26). Catalysed by glyoxylate reductase: C1280_30115.
- Pyruvate <=> Phosphoenolpyruvate. ATP + Pyruvate <=> ADP + Phosphoenolpyruvate (R00200, EC 2.7.1.40). Catalysed by pyruvate kinase: pyk (C1280_22545).
- Phosphonoacetaldehyde <=> Acetaldehyde. Phosphonoacetaldehyde + H2O <=> Acetaldehyde + Orthophosphate (R00747, EC 3.11.1.1). Catalysed by phosphonoacetaldehyde hydrolase: phnX (C1280_29860).
- Pyruvate <=> Acetyl-CoA. Pyruvate + CoA + NAD+ <=> Acetyl-CoA + CO2 + NADH + H+ (R00209, EC 1.2.1.104). Catalysed by pyruvate dehydrogenase E1 component: aceE (C1280_09755); dihydrolipoyl dehydrogenase: lpdA (C1280_32540), lpdA (C1280_37035); pyruvate dehydrogenase E2 component (dihydrolipoyllysine-residue acetyltransferase): C1280_09750.
- Succinate semialdehyde <=> Succinate. Succinate semialdehyde + NAD+ + H2O <=> Succinate + NADH + H+ (R00713, EC 1.2.1.16). Catalysed by succinate-semialdehyde dehydrogenase / glutarate-semialdehyde dehydrogenase: gabD.
- Succinate semialdehyde <=> Succinate. Succinate semialdehyde + NADP+ + H2O <=> Succinate + NADPH + H+ (R00714, EC 1.2.1.16, 1.2.1.79). Catalysed by succinate-semialdehyde dehydrogenase / glutarate-semialdehyde dehydrogenase: gabD.
- Oxaloacetate <=> Phosphoenolpyruvate. GTP + Oxaloacetate <=> GDP + Phosphoenolpyruvate + CO2 (R00431, EC 4.1.1.32). Catalysed by phosphoenolpyruvate carboxykinase (GTP): C1280_06005.
- Oxaloacetate <=> Phosphoenolpyruvate. ITP + Oxaloacetate <=> IDP + Phosphoenolpyruvate + CO2 (R00726, EC 4.1.1.32). Catalysed by phosphoenolpyruvate carboxykinase (GTP): C1280_06005.
- L-Glutamate <=> L-Glutamine. 2 L-Glutamate + 2 Oxidized ferredoxin <=> L-Glutamine + 2-Oxoglutarate + 2 Reduced ferredoxin + 2 H+ (R00021, EC 1.4.7.1). Catalysed by glutamate synthase (ferredoxin): C1280_01440.
- L-Glutamate <=> L-Glutamine. 2 L-Glutamate + NADP+ <=> L-Glutamine + 2-Oxoglutarate + NADPH + H+ (R00114, EC 1.4.1.13). Catalysed by glutamate synthase (NADPH) small chain: gltD.
- L-Glutamate <=> 2-Oxoglutarate. L-Glutamate + NAD+ + H2O <=> 2-Oxoglutarate + Ammonia + NADH + H+ (R00243, EC 1.4.1.3). Catalysed by glutamate dehydrogenase (NAD(P)+): C1280_23500.
- 2-Oxoglutarate <=> Succinyl-CoA. 2-Oxoglutarate + CoA + NAD+ <=> Succinyl-CoA + CO2 + NADH + H+ (R08549, EC 1.2.1.105). Catalysed by 2-oxoglutarate dehydrogenase E1 component: sucA (C1280_32530); dihydrolipoyl dehydrogenase: lpdA; 2-oxoglutarate dehydrogenase E2 component (dihydrolipoamide succinyltransferase): C1280_32535.
- 4-Aminobutanoate <=> Succinate semialdehyde. 4-Aminobutanoate + 2-Oxoglutarate <=> Succinate semialdehyde + L-Glutamate (R01648, EC 2.6.1.19). Catalysed by 4-aminobutyrate aminotransferase: C1280_35575.
- L-Glutamate <=> L-Glutamyl-tRNA(Glu). tRNA(Glu) + L-Glutamate + ATP <=> L-Glutamyl-tRNA(Glu) + Diphosphate + AMP (R05578, EC 6.1.1.17). Catalysed by glutamyl-tRNA synthetase: C1280_06755.
- L-Glutamyl-tRNA(Glu) <=> (S)-4-Amino-5-oxopentanoate. L-Glutamyl-tRNA(Glu) + NADPH + H+ <=> (S)-4-Amino-5-oxopentanoate + tRNA(Glu) + NADP+ (R04109, EC 1.2.1.70). Catalysed by glutamyl-tRNA reductase: C1280_23820.
- (S)-4-Amino-5-oxopentanoate <=> 5-Aminolevulinate. 5-Aminolevulinate <=> (S)-4-Amino-5-oxopentanoate (R02272, EC 5.4.3.8). Catalysed by glutamate-1-semialdehyde 2,1-aminomutase: hemL (C1280_07620), C1280_19530.
- 5-Aminolevulinate <=> Porphobilinogen. 2 5-Aminolevulinate <=> Porphobilinogen + 2 H2O (R00036, EC 4.2.1.24). Catalysed by porphobilinogen synthase: C1280_13840.
- Porphobilinogen <=> Hydroxymethylbilane. 4 Porphobilinogen + H2O <=> Hydroxymethylbilane + 4 Ammonia (R00084, EC 2.5.1.61). Catalysed by hydroxymethylbilane synthase: C1280_07025.
- Hydroxymethylbilane <=> Uroporphyrinogen III. Hydroxymethylbilane <=> Uroporphyrinogen III + H2O (R03165, EC 4.2.1.75). Catalysed by uroporphyrinogen III methyltransferase / synthase: cobA (C1280_14235).
- Uroporphyrinogen III <=> Precorrin 2. 2 S-Adenosyl-L-methionine + Uroporphyrinogen III <=> 2 S-Adenosyl-L-homocysteine + Precorrin 2 (R03194, EC 2.1.1.107). Catalysed by uroporphyrin-III C-methyltransferase: cobA (C1280_15700); uroporphyrinogen III methyltransferase / synthase: cobA.
- Isocitrate <=> 2-Oxoglutarate. Isocitrate + NAD+ <=> 2-Oxoglutarate + CO2 + NADH + H+ (R00709, EC 1.1.1.41). Catalysed by isocitrate dehydrogenase (NAD+): C1280_24560, C1280_24595.
- 3-Phospho-D-glycerate <=> 3-Phosphonooxypyruvate. 3-Phospho-D-glycerate + NAD+ <=> 3-Phosphonooxypyruvate + NADH + H+ (R01513, EC 1.1.1.95). Catalysed by D-3-phosphoglycerate dehydrogenase / 2-oxoglutarate reductase: C1280_15825.
- Glycerone phosphate <=> Methylglyoxal. Glycerone phosphate <=> Methylglyoxal + Orthophosphate (R01016, EC 4.2.3.3). Catalysed by methylglyoxal synthase: C1280_06265.
- D-Fructose 6-phosphate <=> D-Erythrose 4-phosphate. D-Fructose 6-phosphate + Orthophosphate <=> Acetyl phosphate + D-Erythrose 4-phosphate + H2O (R00761, EC 4.1.2.22). Catalysed by xylulose-5-phosphate/fructose-6-phosphate phosphoketolase: C1280_07475.
- D-Fructose 6-phosphate <=> D-Fructose 1,6-bisphosphate. Diphosphate + D-Fructose 6-phosphate <=> Orthophosphate + D-Fructose 1,6-bisphosphate (R00764, EC 2.7.1.90). Catalysed by ATP-dependent phosphofructokinase / diphosphate-dependent phosphofructokinase: C1280_21520.
- D-Ribose 5-phosphate <=> 5-Phospho-alpha-D-ribose 1-diphosphate. ATP + D-Ribose 5-phosphate <=> AMP + 5-Phospho-alpha-D-ribose 1-diphosphate (R01049, EC 2.7.6.1). Catalysed by ribose-phosphate pyrophosphokinase: C1280_15845.
- L-Serine <=> O-Acetyl-L-serine. L-Serine + Acetyl-CoA <=> O-Acetyl-L-serine + CoA (R00586, EC 2.3.1.30). Catalysed by serine O-acetyltransferase: C1280_00605.
- Hydrogen sulfide + O-Acetyl-L-serine <=> Acetate + L-Cysteine. O-Acetyl-L-serine + Hydrogen sulfide <=> L-Cysteine + Acetate (R00897, EC 2.5.1.47). Catalysed by cysteine synthase: C1280_29790, cysK (C1280_33150).
- L-Serine <=> 5,10-Methylenetetrahydromethanopterin. L-Serine + 5,6,7,8-Tetrahydromethanopterin <=> 5,10-Methylenetetrahydromethanopterin + Glycine + H2O (R09099, EC 2.1.2.1). Catalysed by glycine hydroxymethyltransferase: glyA.
- 5,10-Methylenetetrahydromethanopterin <=> 5,10-Methenyltetrahydromethanopterin. 5,10-Methylenetetrahydromethanopterin + NADP+ <=> 5,10-Methenyltetrahydromethanopterin + NADPH (R08059, EC 1.5.1.-). Catalysed by methylenetetrahydrofolate/methylenetetrahydromethanopterin dehydrogenase (NADP+): C1280_25115.
- 2-Phospho-D-glycerate <=> 3-Phospho-D-glycerate (R01518, EC 5.4.2.12). Catalysed by 2,3-bisphosphoglycerate-independent phosphoglycerate mutase: C1280_15510, C1280_34005.
- alpha-D-Glucose 6-phosphate <=> beta-D-Fructose 6-phosphate (R02740, EC 5.3.1.9). Catalysed by glucose-6-phosphate isomerase: C1280_15515, C1280_36655.
- Homogentisate <=> 4-Maleylacetoacetate. Homogentisate + Oxygen <=> 4-Maleylacetoacetate (R02519, EC 1.13.11.5). Catalysed by homogentisate 1,2-dioxygenase: C1280_12420.
- 4-Hydroxybenzoate <=> Phenol. 4-Hydroxybenzoate <=> Phenol + CO2 (R01238, EC 4.1.1.61). Catalysed by flavin prenyltransferase: C1280_17395.
- 3,4-Dihydroxybenzoate <=> 3-Carboxy-cis,cis-muconate. 3,4-Dihydroxybenzoate + Oxygen <=> 3-Carboxy-cis,cis-muconate (R01631, EC 1.13.11.3). Catalysed by protocatechuate 3,4-dioxygenase, beta subunit: C1280_34460.
- Formate <=> CO2. Formate + NAD+ <=> H+ + CO2 + NADH (R00519, EC 1.17.1.9). Catalysed by formate dehydrogenase major subunit: C1280_13150, fdnG (C1280_13155); formate dehydrogenase iron-sulfur subunit: C1280_13160; formate dehydrogenase beta subunit: C1280_23995.
- 2,3-Dihydroxytoluene <=> 2-Hydroxy-6-keto-2,4-heptadienoate. 2,3-Dihydroxytoluene + Oxygen <=> 2-Hydroxy-6-keto-2,4-heptadienoate (R04089, EC 1.13.11.2). Catalysed by catechol 2,3-dioxygenase: C1280_12355.
- Formylmethanofuran <=> Formate. Formylmethanofuran + H2O <=> Formate + Methanofuran (R08060, EC 1.2.7.12). Catalysed by formylmethanofuran dehydrogenase subunit A: C1280_18910; formylmethanofuran dehydrogenase subunit C: C1280_18535.
- Formaldehyde <=> 5,10-Methylenetetrahydromethanopterin. 5,6,7,8-Tetrahydromethanopterin + Formaldehyde <=> 5,10-Methylenetetrahydromethanopterin + H2O (R08058, EC 4.2.1.147). Catalysed by 5,6,7,8-tetrahydromethanopterin hydro-lyase: fae (C1280_14275), fae (C1280_25120).
- D-Gluconic acid <=> 6-Phospho-D-gluconate. ATP + D-Gluconic acid <=> ADP + 6-Phospho-D-gluconate (R01737, EC 2.7.1.12). Catalysed by gluconokinase: C1280_18430.
- L-Aspartate 4-semialdehyde <=> (2S,4S)-4-Hydroxy-2,3,4,5-tetrahydrodipicolinate. L-Aspartate 4-semialdehyde + Pyruvate <=> (2S,4S)-4-Hydroxy-2,3,4,5-tetrahydrodipicolinate + H2O (R10147, EC 4.3.3.7). Catalysed by 4-hydroxy-tetrahydrodipicolinate synthase: C1280_15590.
- D-Tagaturonate <=> D-Fructuronate (R11624, EC 5.1.2.7). Catalysed by tagaturonate epimerase: C1280_10750.
- Ammonia <=> L-Glutamine. ATP + L-Glutamate + Ammonia <=> ADP + Orthophosphate + L-Glutamine (R00253, EC 6.3.1.2). Catalysed by glutamine synthetase: glnA (C1280_29050), C1280_30290.
- Acrylic acid <=> Propenoyl-CoA. Acetyl-CoA + Acrylic acid <=> Acetate + Propenoyl-CoA (R05509, EC 2.8.3.12). Catalysed by glutaconate CoA-transferase, subunit A: C1280_33450; glutaconate CoA-transferase, subunit B: C1280_30425.
- 3'-Phosphoadenylyl sulfate <=> Adenylyl sulfate. 3'-Phosphoadenylyl sulfate + H2O <=> Adenylyl sulfate + Orthophosphate (R00508, EC 3.1.3.7). Catalysed by 3'(2'), 5'-bisphosphate nucleotidase: C1280_07630; bifunctional oligoribonuclease and PAP phosphatase NrnA: C1280_31070.
- Thiosulfate <=> Sulfite. Thiosulfate + Cyanide ion <=> Sulfite + Thiocyanate (R01931, EC 2.8.1.1). Catalysed by thiosulfate/3-mercaptopyruvate sulfurtransferase: C1280_12435, C1280_28510; thiosulfate sulfurtransferase: C1280_28780.
- D-Glucose 1-phosphate <=> UDP-glucose. UTP + D-Glucose 1-phosphate <=> Diphosphate + UDP-glucose (R00289, EC 2.7.7.9). Catalysed by UTP--glucose-1-phosphate uridylyltransferase: C1280_23075.
- UDP-glucose <=> UDP-glucuronate. UDP-glucose + H2O + 2 NAD+ <=> UDP-glucuronate + 2 NADH + 2 H+ (R00286, EC 1.1.1.22). Catalysed by UDPglucose 6-dehydrogenase: C1280_12750, C1280_13940.
- Ethanol <=> Acetaldehyde. Ethanol + NADP+ <=> Acetaldehyde + NADPH + H+ (R00746, EC 1.1.1.2). Catalysed by alcohol/geraniol dehydrogenase (NADP+): C1280_02770, C1280_12775; alcohol dehydrogenase (NADP+): C1280_21590.
- D-Glucose 1-phosphate <=> alpha-D-Glucose. D-Glucose 1-phosphate + H2O <=> alpha-D-Glucose + Orthophosphate (R00947, EC 3.1.3.10). Catalysed by glucose-1-phosphatase: C1280_16265.
- alpha-D-Glucose <=> beta-D-Glucose (R01602, EC 5.1.3.3). Catalysed by aldose 1-epimerase: C1280_10070, C1280_30920.
- beta-D-Glucose <=> D-Glucono-1,5-lactone. beta-D-Glucose + NAD+ <=> D-Glucono-1,5-lactone + NADH + H+ (R01520, EC 1.1.1.47). Catalysed by glucose 1-dehydrogenase: C1280_14315.
- D-Glucono-1,5-lactone <=> D-Gluconic acid. D-Glucono-1,5-lactone + H2O <=> D-Gluconic acid (R01519, EC 3.1.1.17). Catalysed by gluconolactonase: C1280_01400, C1280_23765.
- beta-D-Glucose <=> D-Glucono-1,5-lactone. beta-D-Glucose + NADP+ <=> D-Glucono-1,5-lactone + NADPH + H+ (R01521, EC 1.1.1.47). Catalysed by glucose 1-dehydrogenase: C1280_14315.
- beta-D-Glucose <=> beta-D-Glucose 6-phosphate. ATP + beta-D-Glucose <=> ADP + beta-D-Glucose 6-phosphate (R01600, EC 2.7.1.2). Catalysed by glucokinase: C1280_04410, C1280_04430, C1280_04445.
- alpha-D-Glucose <=> alpha-D-Glucose 6-phosphate. ATP + alpha-D-Glucose <=> ADP + alpha-D-Glucose 6-phosphate (R01786, EC 2.7.1.2). Catalysed by glucokinase: C1280_04410, C1280_04430, C1280_04445.
- D-Glucose 1-phosphate <=> alpha-D-Glucose 6-phosphate (R00959, EC 5.4.2.2). Catalysed by phosphoglucomutase: C1280_09445.
- Benzoyl phosphate <=> Benzoate. Benzoyl phosphate + H2O <=> Benzoate + Orthophosphate (R01421, EC 3.6.1.7). Catalysed by acylphosphatase: C1280_21495.
- D-Glucuronate <=> D-Fructuronate (R01482, EC 5.3.1.12). Catalysed by glucuronate isomerase: C1280_20010.
- Pyridoxamine <=> Pyridoxal. Pyridoxamine + H2O + Oxygen <=> Pyridoxal + Ammonia + Hydrogen peroxide (R01710, EC 1.4.3.5). Catalysed by pyridoxamine 5'-phosphate oxidase: pdxH (C1280_15960).
- Pyridoxine <=> Pyridoxal. Pyridoxine + Oxygen <=> Pyridoxal + Hydrogen peroxide (R01711, EC 1.4.3.5). Catalysed by pyridoxamine 5'-phosphate oxidase: pdxH.
- O-Phospho-L-homoserine <=> L-Threonine. O-Phospho-L-homoserine + H2O <=> L-Threonine + Orthophosphate (R01466, EC 4.2.3.1). Catalysed by threonine synthase: C1280_04225, C1280_06045, thrC (C1280_10990).
- L-Threonine <=> Glycine. L-Threonine <=> Glycine + Acetaldehyde (R00751, EC 4.1.2.48). Catalysed by threonine aldolase: C1280_22040.
- L-Homoserine <=> L-Aspartate 4-semialdehyde. L-Homoserine + NAD+ <=> L-Aspartate 4-semialdehyde + NADH + H+ (R01773, EC 1.1.1.3). Catalysed by homoserine dehydrogenase: C1280_35555.
- L-Homoserine <=> L-Aspartate 4-semialdehyde. L-Homoserine + NADP+ <=> L-Aspartate 4-semialdehyde + NADPH + H+ (R01775, EC 1.1.1.3). Catalysed by homoserine dehydrogenase: C1280_35555.
- 2-Dehydro-3-deoxy-L-rhamnonate <=> 2,4-Diketo-3-deoxy-L-fuconate. 2-Dehydro-3-deoxy-L-rhamnonate + NAD+ <=> 2,4-Diketo-3-deoxy-L-fuconate + NADH + H+ (R11339, EC 1.1.1.401). Catalysed by 2-dehydro-3-deoxy-L-rhamnonate dehydrogenase (NAD+): C1280_17780.
- epsilon-Caprolactone <=> 6-Hydroxyhexanoic acid. epsilon-Caprolactone + H2O <=> 6-Hydroxyhexanoic acid (R03751, EC 3.1.1.17). Catalysed by gluconolactonase: C1280_01400, C1280_23765.
- LL-2,6-Diaminoheptanedioate <=> meso-2,6-Diaminoheptanedioate (R02735, EC 5.1.1.7). Catalysed by diaminopimelate epimerase: C1280_23680.
- meso-2,6-Diaminoheptanedioate <=> L-Lysine. meso-2,6-Diaminoheptanedioate <=> L-Lysine + CO2 (R00451, EC 4.1.1.20). Catalysed by diaminopimelate decarboxylase: lysA (C1280_11055).
- D-Allose 6-phosphate <=> D-Allulose 6-phosphate (R09030, EC 5.3.1.6). Catalysed by ribose 5-phosphate isomerase B: rpiB.
- Geraniol <=> Geranial. Geraniol + NADP+ <=> Geranial + NADPH + H+ (R03581, EC 1.1.1.183). Catalysed by alcohol/geraniol dehydrogenase (NADP+): C1280_02770, C1280_12775.
- 2,3,4,5-Tetrahydrodipicolinate <=> (2S,4S)-4-Hydroxy-2,3,4,5-tetrahydrodipicolinate. 2,3,4,5-Tetrahydrodipicolinate + NAD+ + H2O <=> (2S,4S)-4-Hydroxy-2,3,4,5-tetrahydrodipicolinate + NADH + H+ (R04198, EC 1.17.1.8). Catalysed by 4-hydroxy-tetrahydrodipicolinate reductase: C1280_11000.
- 2,3,4,5-Tetrahydrodipicolinate <=> (2S,4S)-4-Hydroxy-2,3,4,5-tetrahydrodipicolinate. 2,3,4,5-Tetrahydrodipicolinate + NADP+ + H2O <=> (2S,4S)-4-Hydroxy-2,3,4,5-tetrahydrodipicolinate + NADPH + H+ (R04199, EC 1.17.1.8). Catalysed by 4-hydroxy-tetrahydrodipicolinate reductase: C1280_11000.
- Protoanemonin <=> cis-Acetylacrylate. Protoanemonin + H2O <=> cis-Acetylacrylate (R05510, EC 3.1.1.45). Catalysed by carboxymethylenebutenolidase: C1280_05480, C1280_11115.
- N-Succinyl-LL-2,6-diaminoheptanedioate <=> N-Succinyl-2-L-amino-6-oxoheptanedioate. N-Succinyl-LL-2,6-diaminoheptanedioate + 2-Oxoglutarate <=> N-Succinyl-2-L-amino-6-oxoheptanedioate + L-Glutamate (R04475, EC 2.6.1.17). Catalysed by acetylornithine/N-succinyldiaminopimelate aminotransferase: C1280_13900.
- cis-4-Carboxymethylenebut-2-en-4-olide <=> 2-Maleylacetate. cis-4-Carboxymethylenebut-2-en-4-olide + H2O <=> 2-Maleylacetate (R03893, EC 3.1.1.45). Catalysed by carboxymethylenebutenolidase: C1280_05480, C1280_11115.
- 3-Sulfocatechol <=> 2-Hydroxymuconate. 3-Sulfocatechol + Oxygen + H2O <=> 2-Hydroxymuconate + Sulfite (R07795, EC 1.13.11.2). Catalysed by catechol 2,3-dioxygenase: C1280_12355.
- Chloroacetaldehyde <=> Chloroacetic acid. Chloroacetaldehyde + NAD+ + H2O <=> Chloroacetic acid + NADH + H+ (R05286, EC 1.2.1.3). Catalysed by aldehyde dehydrogenase (NAD+): C1280_25950, C1280_35565.
- trans-3-Chloroallyl aldehyde <=> trans-3-Chloroacrylic acid. trans-3-Chloroallyl aldehyde + H2O <=> trans-3-Chloroacrylic acid + 2 H+ (R05237, EC 1.2.1.3). Catalysed by aldehyde dehydrogenase (NAD+): C1280_25950, C1280_35565.
- cis-3-Chloroallyl aldehyde <=> cis-3-Chloroacrylic acid. cis-3-Chloroallyl aldehyde + H2O <=> cis-3-Chloroacrylic acid + 2 H+ (R05238, EC 1.2.1.3). Catalysed by aldehyde dehydrogenase (NAD+): C1280_25950, C1280_35565.
- 3-Vinylcatechol <=> 2-Hydroxy-6-oxoocta-2,4,7-trienoate. 3-Vinylcatechol + Oxygen <=> 2-Hydroxy-6-oxoocta-2,4,7-trienoate (R05404, EC 1.13.11.2). Catalysed by catechol 2,3-dioxygenase: C1280_12355.
- 4-Chlorocatechol <=> 5-Chloro-2-hydroxymuconic semialdehyde. 4-Chlorocatechol + Oxygen <=> 5-Chloro-2-hydroxymuconic semialdehyde (R05406, EC 1.13.11.2). Catalysed by catechol 2,3-dioxygenase: C1280_12355.
- cis-2-Chloro-4-carboxymethylenebut-2-en-1,4-olide <=> 2-Chloromaleylacetate. cis-2-Chloro-4-carboxymethylenebut-2-en-1,4-olide + H2O <=> 2-Chloromaleylacetate (R05511, EC 3.1.1.45). Catalysed by carboxymethylenebutenolidase: C1280_05480, C1280_11115.
- trans-4-Carboxymethylenebut-2-en-4-olide <=> 2-Maleylacetate. trans-4-Carboxymethylenebut-2-en-4-olide + H2O <=> 2-Maleylacetate (R06838, EC 3.1.1.45). Catalysed by carboxymethylenebutenolidase: C1280_05480, C1280_11115.
- 2,5-Dichloro-carboxymethylenebut-2-en-4-olide <=> 2,5-Dichloro-4-oxohex-2-enedioate. 2,5-Dichloro-carboxymethylenebut-2-en-4-olide + H2O <=> 2,5-Dichloro-4-oxohex-2-enedioate (R06835, EC 3.1.1.45). Catalysed by carboxymethylenebutenolidase: C1280_05480, C1280_11115.
- Nerol <=> cis-Citral. Nerol + NADP+ <=> cis-Citral + NADPH + H+ (R08083, EC 1.1.1.183). Catalysed by alcohol/geraniol dehydrogenase (NADP+): C1280_02770, C1280_12775.
- 5-Fluoromuconolactone <=> 2-Maleylacetate. 5-Fluoromuconolactone + H2O <=> 2-Maleylacetate + Hydrofluoric acid (R08120, EC 3.1.1.45). Catalysed by carboxymethylenebutenolidase: C1280_05480, C1280_11115.
- 4-Fluoromuconolactone <=> 2-Maleylacetate. 4-Fluoromuconolactone + H2O <=> 2-Maleylacetate + Hydrofluoric acid (R08121, EC 3.1.1.45). Catalysed by carboxymethylenebutenolidase: C1280_05480, C1280_11115.
- 2,3,5-Trichlorodienelactone <=> 2,3,5-Trichloromaleylacetate. 2,3,5-Trichlorodienelactone + H2O <=> 2,3,5-Trichloromaleylacetate (R09136, EC 3.1.1.45). Catalysed by carboxymethylenebutenolidase: C1280_05480, C1280_11115.
- 3-Chloro-2-methyldienelactone <=> 3-Chloro-2-methylmaleylacetate. 3-Chloro-2-methyldienelactone + H2O <=> 3-Chloro-2-methylmaleylacetate (R09220, EC 3.1.1.45). Catalysed by carboxymethylenebutenolidase: C1280_05480, C1280_11115.
- 2-Chloro-5-methyl-cis-dienelactone <=> 2-Chloro-5-methylmaleylacetate. 2-Chloro-5-methyl-cis-dienelactone + H2O <=> 2-Chloro-5-methylmaleylacetate (R09222, EC 3.1.1.45). Catalysed by carboxymethylenebutenolidase: C1280_05480, C1280_11115.
- 2-Aminoethylphosphonate <=> Phosphonoacetaldehyde. 2-Aminoethylphosphonate + Oxygen + H2O <=> Phosphonoacetaldehyde + Ammonia + Hydrogen peroxide (R13389, EC 1.5.3.27). Catalysed by 2-(methylaminoethyl)phosphonate oxidase: C1280_02685.

[Other genes on the map]
- C1280_32320: ferredoxin [K04755]
- C1280_03110: alkanesulfonate monooxygenase [K17228; EC 1.14.14.35]

[Modules complete in this genome]
- Pentose phosphate pathway (Pentose phosphate cycle) (M00004)
- Pentose phosphate pathway, oxidative phase, glucose-6P => ribulose-5P (M00006)
- Pentose phosphate pathway, non-oxidative phase, fructose-6P => ribose-5P (M00007)
- Assimilatory sulfate reduction, sulfate => H2S (M00176)
- Assimilatory nitrate reduction, nitrate => ammonia (M00531)
- CAM (Crassulacean acid metabolism), dark (M00168)
- Methylcitrate cycle (M00982)
